Thiamine metabolism in Lacticaseibacillus rhamnosus
Subsystem of Lactobacillus rhamnosus strain ASCC 3016 (Tjmoutinho/Lactobacillus), a genome-scale metabolic model of Lacticaseibacillus rhamnosus. It holds 7 reactions and 9 genes.
The model file names no subsystems; reactions are grouped by the subsystem or pathway that their identifiers have in BiGG, VMH, KEGG or MetaCyc, so a group may be only a fragment of its pathway.

- ATP + Thiamin <-> AMP + TPP + H+ in the cytosol. ATP:thiamine diphosphotransferase (EC 2.7.6.2), encoded by 47715_._209_._peg_._2752.
- ATP + H+ + Thiamine phosphate <-> ADP + TPP in the cytosol. ATP:thiamin-phosphate phosphotransferase (EC 2.7.4.16), encoded by 47715_._209_._peg_._2397.
- H2O + Thiamin -> H+ + Toxopyrimidine + 4-Methyl-5--2-hydroxyethyl-thiazole in the cytosol. Thiamin hydrolase (EC 3.5.99.2), encoded by 47715_._209_._peg_._217 or 47715_._209_._peg_._1553.
- ATP + Toxopyrimidine <-> ADP + H+ + 4-Amino-5-phosphomethyl-2-methylpyrimidine in the cytosol. ATP:4-amino-5-hydroxymethyl-2-methylpyrimidine 5-phosphotransferase (EC 2.7.1.49), encoded by 47715_._209_._peg_._222 or 47715_._209_._peg_._514.
- ATP + H+ + 4-Amino-5-phosphomethyl-2-methylpyrimidine <-> ADP + 4-Amino-2-methyl-5-diphosphomethylpyrimidine in the cytosol. ATP:4-amino-2-methyl-5-phosphomethylpyrimidine phosphotransferase (EC 2.7.4.7), encoded by 47715_._209_._peg_._222 or 47715_._209_._peg_._514.
- 4-Methyl-5--2-phosphoethyl-thiazole + 4-Amino-2-methyl-5-diphosphomethylpyrimidine <-> PPi + Thiamine phosphate in the cytosol. 2-methyl-4-amino-5-hydroxymethylpyrimidine-diphosphate:4-methyl-5-(2-phosphoethyl)-thiazole 2-methyl-4-aminopyridine-5-methenyltransferase (EC 2.5.1.3), encoded by 47715_._209_._peg_._221.
- ATP + 4-Methyl-5--2-hydroxyethyl-thiazole <-> ADP + H+ + 4-Methyl-5--2-phosphoethyl-thiazole in the cytosol. ATP:4-methyl-5-(2-hydroxyethyl)-thiazole 2-phosphotransferase (EC 2.7.1.50), encoded by 47715_._209_._peg_._219 or 47715_._209_._peg_._220.

Genes: 47715_._209_._peg_._221, 47715_._209_._peg_._222, 47715_._209_._peg_._514, 47715_._209_._peg_._2752, 47715_._209_._peg_._217, 47715_._209_._peg_._1553, 47715_._209_._peg_._219, 47715_._209_._peg_._220, 47715_._209_._peg_._2397